KBase model GCF_000284415.1: Ubiquinone and other terpenoid-quinone biosynthesis
Organism: Pararhodospirillum photometricum DSM 122
14 reactions and 13 genes.
The model file names no subsystems; reactions are grouped by the subsystem or pathway that their identifiers have in BiGG, VMH, KEGG or MetaCyc, so a group may be only a fragment of its pathway.

1. L-Tyrosine:2-oxoglutarate aminotransferase, EC 2.6.1.1, 2.6.1.5, 2.6.1.57
   2-Oxoglutarate + L-Tyrosine <=> L-Glutamate + p-hydroxyphenylpyruvate  (cytosol)
   Genes: (RSPPHO_RS07220 and RSPPHO_RS05210 and RSPPHO_RS10640 and RSPPHO_RS16230 and RSPPHO_RS06910) or RSPPHO_RS11890 or RSPPHO_RS14125

2. chorismate pyruvate-lyase (4-hydroxybenzoate-forming), EC 4.1.3.40
   Chorismate => Pyruvate + 4-Hydroxybenzoate  (cytosol)

3. solanesyl-diphosphate:4-hydroxybenzoate nonaprenyltransferase, EC 2.5.1.39
   4-Hydroxybenzoate + Solanesyl diphosphate <=> PPi + H+ + Nonaprenyl-4-hydroxybenzoate  (cytosol)
   Genes: RSPPHO_RS14805

4. all-trans-octaprenyl-diphosphate:4-hydroxybenzoate 3-octaprenyltransferase, EC 2.5.1.-, 2.5.1.39
   4-Hydroxybenzoate + Farnesylfarnesylgeraniol => PPi + H+ + 3-Octaprenyl-4-hydroxybenzoate  (cytosol)
   Genes: RSPPHO_RS14805

5. 3-octaprenyl-4-hydroxybenzoate carboxy-lyase, EC 4.1.1.-
   H+ + 3-Octaprenyl-4-hydroxybenzoate => CO2 + 2-Octaprenylphenol  (cytosol)
   Genes: RSPPHO_RS04250 or RSPPHO_RS10230

6. rxn03394, EC 1.14.13.-
   NADPH + O2 + H+ + 2-Octaprenylphenol => H2O + NADP + 2-Octaprenyl-6-hydroxyphenol  (cytosol)
   Genes: RSPPHO_RS07305

7. S-adenosyl-L-methionine:3-(all-trans-octaprenyl)benzene-1,2-diol 2-O-methyltransferase, EC 2.1.1.222
   S-Adenosyl-L-methionine + 2-Octaprenyl-6-hydroxyphenol <=> S-Adenosyl-homocysteine + H+ + 2-Octaprenyl-6-methoxyphenol  (cytosol)
   Genes: RSPPHO_RS01315

8. 3-demethylubiquinone-9 3-o-methyltransferase, EC 2.1.1.64
   S-Adenosyl-L-methionine + 2-Octaprenyl-3-methyl-5-hydroxy-6-methoxy-1,4-benzoquinone <=> S-Adenosyl-homocysteine + H+ + Ubiquinone-8  (cytosol)
   Genes: RSPPHO_RS01315

9. rxn03397_c0, EC 2.1.1.201
   S-Adenosyl-L-methionine + 2-Octaprenyl-6-methoxy-1,4-benzoquinone => S-Adenosyl-homocysteine + H+ + 2-Octaprenyl-3-methyl-6-methoxy-1,4-benzoquinone  (cytosol)

10. 2-Octaprenyl-3-methyl-6-methoxy-1,4-benzoquinone ,NADPH2:oxygen oxidoreductase, EC 1.14.13.-
   NADPH + O2 + H+ + 2-Octaprenyl-3-methyl-6-methoxy-1,4-benzoquinone => H2O + NADP + 2-Octaprenyl-3-methyl-5-hydroxy-6-methoxy-1,4-benzoquinone  (cytosol)
   Genes: RSPPHO_RS10300

11. Chorismate hydroxymutase, EC 5.4.4.2, 5.4.99.6
   Chorismate => Isochorismate  (cytosol)

12. (1R,6R)-6-hydroxy-2-succinylcyclohexa-2,4-diene-1-carboxylate hydrolyase (2-succinylbenzoate-forming), EC 4.2.1.113
   SHCHC => H2O + Succinylbenzoate  (cytosol)

13. O-Succinylbenzoate:CoA ligase (AMP-forming), EC 6.2.1.26
   ATP + CoA + Succinylbenzoate => PPi + AMP + H+ + Succinylbenzoyl-CoA  (cytosol)

14. O-Succinylbenzoyl-CoA 1,4-dihydroxy-2-naphthoate-lyase, EC 4.1.3.36
   Succinylbenzoyl-CoA => CoA + 1-4-Dihydroxy-2-naphthoate  (cytosol)

Genes: RSPPHO_RS01315, RSPPHO_RS14805, RSPPHO_RS07220, RSPPHO_RS05210, RSPPHO_RS10640, RSPPHO_RS16230, RSPPHO_RS06910, RSPPHO_RS11890, RSPPHO_RS14125, RSPPHO_RS10300, RSPPHO_RS04250, RSPPHO_RS10230, RSPPHO_RS07305